A KEGG organism pathway
Organism: Bordetella pertussis 18323 (Prokaryotes > Bacteria > Betaproteobacteria > Bordetella)
Projected from a reference pathway through KEGG orthologs, so not all of it need apply to this organism.

Reaction sequence 1
Step 1: GTP => Formamidopyrimidine nucleoside triphosphate. GTP + H2O <=> Formamidopyrimidine nucleoside triphosphate (R00428, EC 3.5.4.16). Catalysed by GTP cyclohydrolase IB: BN118_0631.
Step 2: Formamidopyrimidine nucleoside triphosphate => 2,5-Diaminopyrimidine nucleoside triphosphate. Formamidopyrimidine nucleoside triphosphate + H2O <=> 2,5-Diaminopyrimidine nucleoside triphosphate + Formate (R05046, EC 3.5.4.16). Catalysed by GTP cyclohydrolase IB: BN118_0631.
Step 3: 2,5-Diaminopyrimidine nucleoside triphosphate <=> 2,5-Diamino-6-(5'-triphosphoryl-3',4'-trihydroxy-2'-oxopentyl)-amino-4-oxopyrimidine (R05048, EC 3.5.4.16). Catalysed by GTP cyclohydrolase IB: BN118_0631.
Step 4: 2,5-Diamino-6-(5'-triphosphoryl-3',4'-trihydroxy-2'-oxopentyl)-amino-4-oxopyrimidine => 7,8-Dihydroneopterin 3'-triphosphate. 7,8-Dihydroneopterin 3'-triphosphate + H2O <=> 2,5-Diamino-6-(5'-triphosphoryl-3',4'-trihydroxy-2'-oxopentyl)-amino-4-oxopyrimidine (R04639, EC 3.5.4.16). Catalysed by GTP cyclohydrolase IB: BN118_0631.
Step 5: 7,8-Dihydroneopterin 3'-triphosphate => 6-Carboxy-5,6,7,8-tetrahydropterin. 7,8-Dihydroneopterin 3'-triphosphate + H2O <=> 6-Carboxy-5,6,7,8-tetrahydropterin + Acetaldehyde + Triphosphate (R09959, EC 4.1.2.50). Catalysed by 6-pyruvoyltetrahydropterin/6-carboxytetrahydropterin synthase: BN118_2472.
Step 6: 6-Carboxy-5,6,7,8-tetrahydropterin => 7-Carboxy-7-carbaguanine. 6-Carboxy-5,6,7,8-tetrahydropterin <=> 7-Carboxy-7-carbaguanine + Ammonia (R10002, EC 4.3.99.3). Catalysed by 7-carboxy-7-deazaguanine synthase: BN118_2471.
Step 7: 7-Carboxy-7-carbaguanine => 7-Cyano-7-carbaguanine. 2 ATP + Ammonia + 7-Carboxy-7-carbaguanine <=> 2 AMP + 2 Diphosphate + 7-Cyano-7-carbaguanine (R09978, EC 6.3.4.20). Catalysed by 7-cyano-7-deazaguanine synthase: BN118_0400.
Step 8: 7-Cyano-7-carbaguanine => 7-Aminomethyl-7-carbaguanine. 7-Aminomethyl-7-carbaguanine + 2 NADP+ <=> 7-Cyano-7-carbaguanine + 2 NADPH + 2 H+ (R07605, EC 1.7.1.13). Catalysed by 7-cyano-7-deazaguanine reductase: BN118_2045.

Reaction sequence 2
Step 1: GTP => (8S)-3',8-Cyclo-7,8-dihydroguanosine 5'-triphosphate. GTP + S-Adenosyl-L-methionine + Reduced acceptor <=> (8S)-3',8-Cyclo-7,8-dihydroguanosine 5'-triphosphate + 5'-Deoxyadenosine + L-Methionine + Acceptor (R09394, EC 4.1.99.22). Catalysed by GTP 3',8-cyclase: moaA (BN118_2523).
Step 2: (8S)-3',8-Cyclo-7,8-dihydroguanosine 5'-triphosphate => Precursor Z. (8S)-3',8-Cyclo-7,8-dihydroguanosine 5'-triphosphate + H2O <=> Precursor Z + Diphosphate (R11372, EC 4.6.1.17). Catalysed by cyclic pyranopterin monophosphate synthase: moaC (BN118_2518).
Step 3: Precursor Z => Molybdopterin. Precursor Z + 2 Thiocarboxy-[sulfur-carrier protein] <=> Molybdopterin + 2 Sulfur-carrier protein (R09395, EC 2.8.1.12). Catalysed by molybdopterin synthase catalytic subunit: moaE (BN118_2520).
Step 4: Molybdopterin => Adenylated molybdopterin. ATP + Molybdopterin <=> Diphosphate + Adenylated molybdopterin (R09726, EC 2.7.7.75). Catalysed by molybdopterin adenylyltransferase: moaB (BN118_2521); molybdopterin adenylyltransferase: mogA (BN118_1354).
Step 5: Adenylated molybdopterin => Molybdoenzyme molybdenum cofactor. Adenylated molybdopterin + Molybdate <=> Molybdoenzyme molybdenum cofactor + AMP + H2O (R09735, EC 2.10.1.1). Catalysed by molybdopterin molybdotransferase: moeA (BN118_1121), moeA (BN118_2522).

Reaction sequence 3 (genes listed for only part of it)
Step 1: GTP => Formamidopyrimidine nucleoside triphosphate. Reaction R00428 (BN118_0631), as in step 1 of reaction sequence 1.
Step 2: Formamidopyrimidine nucleoside triphosphate => 2,5-Diaminopyrimidine nucleoside triphosphate. Reaction R05046 (BN118_0631), as in step 2 of reaction sequence 1.
Step 3: 2,5-Diaminopyrimidine nucleoside triphosphate => 2,5-Diamino-6-(5'-triphosphoryl-3',4'-trihydroxy-2'-oxopentyl)-amino-4-oxopyrimidine. Reaction R05048 (BN118_0631), as in step 3 of reaction sequence 1.
Step 4: 2,5-Diamino-6-(5'-triphosphoryl-3',4'-trihydroxy-2'-oxopentyl)-amino-4-oxopyrimidine => 7,8-Dihydroneopterin 3'-triphosphate. Reaction R04639 (BN118_0631), as in step 4 of reaction sequence 1.
Step 5: 7,8-Dihydroneopterin 3'-triphosphate => Dihydroneopterin phosphate. Reaction R04638. No gene is listed for this step.
Step 6: Dihydroneopterin phosphate => 7,8-Dihydroneopterin. Reaction R04621. No gene is listed for this step.
Step 7: 7,8-Dihydroneopterin => 6-(Hydroxymethyl)-7,8-dihydropterin. 7,8-Dihydroneopterin <=> Glycolaldehyde + 6-(Hydroxymethyl)-7,8-dihydropterin (R03504, EC 4.1.2.25). Catalysed by 7,8-dihydroneopterin aldolase/epimerase/oxygenase: folB (BN118_0351).
Step 8: 6-(Hydroxymethyl)-7,8-dihydropterin => 6-Hydroxymethyl-7,8-dihydropterin diphosphate. ATP + 6-(Hydroxymethyl)-7,8-dihydropterin <=> AMP + 6-Hydroxymethyl-7,8-dihydropterin diphosphate (R03503, EC 2.7.6.3). Catalysed by 2-amino-4-hydroxy-6-hydroxymethyldihydropteridine diphosphokinase: folK (BN118_0572).
Step 9: From the product of step 7: 6-(Hydroxymethyl)-7,8-dihydropterin => Dihydropteroate. 6-(Hydroxymethyl)-7,8-dihydropterin + 4-Aminobenzoate <=> Dihydropteroate + H2O (R03066, EC 2.5.1.15). Catalysed by dihydropteroate synthase: folP (BN118_1486).
Step 10: From the product of step 8: 6-Hydroxymethyl-7,8-dihydropterin diphosphate => Dihydropteroate. 6-Hydroxymethyl-7,8-dihydropterin diphosphate + 4-Aminobenzoate <=> Diphosphate + Dihydropteroate (R03067, EC 2.5.1.15). Catalysed by dihydropteroate synthase: folP.
Step 11: Dihydropteroate => Dihydrofolate. ATP + Dihydropteroate + L-Glutamate <=> ADP + Orthophosphate + Dihydrofolate (R02237, EC 6.3.2.12, 6.3.2.17). Catalysed by dihydrofolate synthase / folylpolyglutamate synthase: folC (BN118_1068).
Step 12: Dihydrofolate <=> Tetrahydrofolate. Tetrahydrofolate + NAD+ <=> Dihydrofolate + NADH + H+ (R00936, EC 1.5.1.3). Catalysed by dihydrofolate reductase: folA (BN118_2820). Alternatively: Tetrahydrofolate + NADP+ <=> Dihydrofolate + NADPH + H+ (R00939, EC 1.5.1.3). Catalysed by dihydrofolate reductase: folA.

Further reactions
  GTP => 2,5-Diamino-6-(5-phospho-D-ribosylamino)pyrimidin-4(3H)-one. GTP + 4 H2O <=> Formate + 2,5-Diamino-6-(5-phospho-D-ribosylamino)pyrimidin-4(3H)-one + 2 Orthophosphate (R00425, EC 3.5.4.25). Catalysed by 3,4-dihydroxy 2-butanone 4-phosphate synthase / GTP cyclohydrolase II: ribB (BN118_0876).
  7,8-Dihydroneopterin 3'-triphosphate => 6-Pyruvoyltetrahydropterin. 7,8-Dihydroneopterin 3'-triphosphate <=> 6-Pyruvoyltetrahydropterin + Triphosphate (R04286, EC 4.2.3.12). Catalysed by 6-pyruvoyltetrahydropterin/6-carboxytetrahydropterin synthase: BN118_2472.
  7,8-Dihydroneopterin => 7,8-Dihydroxanthopterin. 7,8-Dihydroneopterin + Oxygen <=> 7,8-Dihydroxanthopterin + Formate + Glycolaldehyde (R11037, EC 1.13.11.81). Catalysed by 7,8-dihydroneopterin aldolase/epimerase/oxygenase: folB.
  7,8-Dihydroneopterin <=> 7,8-Dihydromonapterin (R11073, EC 5.1.99.8). Catalysed by 7,8-dihydroneopterin aldolase/epimerase/oxygenase: folB.
  Dihydrofolate <=> Folate. Dihydrofolate + NAD+ <=> Folate + NADH + H+ (R02235, EC 1.5.1.3). Catalysed by dihydrofolate reductase: folA.
  Folate => Tetrahydrofolate. Tetrahydrofolate + 2 NAD+ <=> Folate + 2 NADH + 2 H+ (R00937, EC 1.5.1.3). Catalysed by dihydrofolate reductase: folA.
  Tetrahydrofolate <=> THF-L-glutamate. ATP + Tetrahydrofolate + L-Glutamate <=> ADP + Orthophosphate + THF-L-glutamate (R00942, EC 6.3.2.17). Catalysed by dihydrofolate synthase / folylpolyglutamate synthase: folC.
  Folate => Tetrahydrofolate. Tetrahydrofolate + 2 NADP+ <=> Folate + 2 NADPH + 2 H+ (R00940, EC 1.5.1.3). Catalysed by dihydrofolate reductase: folA.
  Dihydrofolate <=> Folate. Dihydrofolate + NADP+ <=> Folate + NADPH + H+ (R02236, EC 1.5.1.3). Catalysed by dihydrofolate reductase: folA.
  4a-Hydroxytetrahydrobiopterin => Dihydrobiopterin. 4a-Hydroxytetrahydrobiopterin <=> Dihydrobiopterin + H2O (R04734, EC 4.2.1.96). Catalysed by 4a-hydroxytetrahydrobiopterin dehydratase: BN118_0087.
  7,8-Dihydrobiopterin => Tetrahydrobiopterin. Tetrahydrobiopterin + NADP+ <=> 7,8-Dihydrobiopterin + NADPH + H+ (R11765, EC 1.5.1.3). Catalysed by dihydrofolate reductase: folA.
  Molybdoenzyme molybdenum cofactor => Guanylyl molybdenum cofactor. Molybdoenzyme molybdenum cofactor + GTP <=> Guanylyl molybdenum cofactor + Diphosphate (R11581, EC 2.7.7.77). Catalysed by molybdenum cofactor guanylyltransferase: mobA (BN118_1122).
  Molybdoenzyme molybdenum cofactor => Cytidylyl molybdenum cofactor. Molybdoenzyme molybdenum cofactor + CTP <=> Cytidylyl molybdenum cofactor + Diphosphate (R11582, EC 2.7.7.76). Catalysed by molybdenum cofactor cytidylyltransferase: BN118_3490.
  Chorismate => 4-Amino-4-deoxychorismate. Chorismate + L-Glutamine <=> 4-Amino-4-deoxychorismate + L-Glutamate (R01716, EC 2.6.1.85). Catalysed by para-aminobenzoate synthetase component I: BN118_3644.
  4-Amino-4-deoxychorismate => 4-Aminobenzoate. 4-Amino-4-deoxychorismate <=> 4-Aminobenzoate + Pyruvate (R05553, EC 4.1.3.38). Catalysed by 4-amino-4-deoxychorismate lyase: BN118_3643.
  THF-polyglutamate <=> THF-polyglutamate. ATP + THF-polyglutamate(n) + L-Glutamate <=> ADP + Orthophosphate + THF-polyglutamate(n+1) (R04241, EC 6.3.2.17). Catalysed by dihydrofolate synthase / folylpolyglutamate synthase: folC.

The pathway described above: Folate biosynthesis - Bordetella pertussis 18323
KEGG pathway bper00790
Class: Metabolism > Metabolism of cofactors and vitamins

Modules complete in this genome
  Molybdenum cofactor biosynthesis, GTP => molybdenum cofactor (M00880)
  PreQ1 biosynthesis, GTP => 7-Aminomethyl-7-deazaguanine (M00988)
